Transport, extracellular in an organism or community that the file does not name
Subsystem of SRR9275192.asm1 (Gibbons-Lab/2021_microbiome_course_data), a genome-scale metabolic model of an organism or community that the file does not name. It holds 45 reactions and 31 genes.
The model file names no subsystems; reactions are grouped by the subsystem or pathway that their identifiers have in BiGG, VMH, KEGG or MetaCyc, so a group may be only a fragment of its pathway.

1. L arabinitol transport via passive diffusion
   L Arabinitol [extracellular space] <=> L Arabinitol [cytosol]

2. 4 aminobutyrate reversible transport in via proton symport
   4-Aminobutanoate [extracellular space] + H+ [extracellular space] => 4-Aminobutanoate [cytosol] + H+ [cytosol]
   Genes: k141_66_14

3. Acetaldehyde reversible transport
   Acetaldehyde [extracellular space] <=> Acetaldehyde [cytosol]
   Genes: none (spontaneous)

4. N-acetyl-D-mannosamine transport via PTS
   N-Acetyl-D-mannosamine [extracellular space] + Phosphoenolpyruvate [cytosol] => N-Acetyl-D-mannosamine 6-phosphate [cytosol] + Pyruvate [cytosol]
   Genes: k141_27_70

5. N-acetylneuraminate proton symport
   N-Acetylneuraminate [extracellular space] + H+ [extracellular space] => N-Acetylneuraminate [cytosol] + H+ [cytosol]
   Genes: k141_30_46

6. 2 oxoglutarate reversible transport via symport
   2-Oxoglutarate [extracellular space] + H+ [extracellular space] => 2-Oxoglutarate [cytosol] + H+ [cytosol]
   Genes: k141_11_44 or k141_16_160

7. L alanine reversible transport via proton symport
   L-Alanine [extracellular space] + H+ [extracellular space] => L-Alanine [cytosol] + H+ [cytosol]
   Genes: k141_30_16

8. Alanine-Sodium symporter
   L-Alanine [extracellular space] + Sodium [extracellular space] => L-Alanine [cytosol] + Sodium [cytosol]
   Genes: k141_16_176 or k141_30_16 or k141_52_4

9. L arganine reversible transport via proton symport
   L-Arginine [extracellular space] + H+ [extracellular space] => L-Arginine [cytosol] + H+ [cytosol]
   Genes: k141_52_4 or k141_66_14

10. ARGtiDF
   L-Arginine [extracellular space] <=> L-Arginine [cytosol]
   Genes: k141_16_176 or k141_52_4

11. CAATPS
   ATP [cytosol] + 2 Calcium [cytosol] + H2O [cytosol] => ADP [cytosol] + 2 Calcium [extracellular space] + H+ [extracellular space] + Phosphate [cytosol]
   Genes: k141_52_122

12. CO2 transporter via diffusion
   CO2 [extracellular space] <=> CO2 [cytosol]
   Genes: none (spontaneous)

13. Deoxyribose transport via ABC system
   ATP [cytosol] + Deoxyribose [extracellular space] + H2O [cytosol] => ADP [cytosol] + Deoxyribose [cytosol] + H+ [cytosol] + Phosphate [cytosol]
   Genes: k141_11_63 and k141_11_66 and k141_16_42

14. Ethanolamine transport via diffusion  extracellular
   Ethanolamine [extracellular space] <=> Ethanolamine [cytosol]

15. Iron  II  transport
   Fe2+ [extracellular space] => Fe2+ [cytosol]
   Genes: k141_28_42 or k141_54_53

16. Transport of N-Formimidoyl-L-Glutamate
   N-Formimidoyl-L-glutamate [cytosol] <=> N-Formimidoyl-L-glutamate [extracellular space]

17. Glycoaldehydye reversible transport
   Glycolaldehyde [extracellular space] <=> Glycolaldehyde [cytosol]

18. D-glucose transport in via proton symport
   D-Glucose [extracellular space] + H+ [extracellular space] => D-Glucose [cytosol] + H+ [cytosol]
   Genes: k141_34_7

19. Glyceraldehyde facilitated diffusion
   D-Glyceraldehyde [extracellular space] <=> D-Glyceraldehyde [cytosol]
   Genes: k141_27_69

20. Glycolate transport via diffusion
   Glycolate [extracellular space] <=> Glycolate [cytosol]

21. Glycerol transport via channel
   Glycerol [cytosol] <=> Glycerol [extracellular space]
   Genes: k141_27_69

22. Glycine reversible transport via proton symport
   Glycine [extracellular space] + H+ [extracellular space] => Glycine [cytosol] + H+ [cytosol]
   Genes: k141_30_12 or k141_30_16

23. Guanine reversible transport via proton symport
   Guanine [extracellular space] + H+ [extracellular space] => Guanine [cytosol] + H+ [cytosol]
   Genes: k141_16_193

24. H2O transport via diffusion
   H2O [extracellular space] <=> H2O [cytosol]
   Genes: k141_27_69 or k141_50_31 (can also be spontaneous)

25. Hypoxanthine reversible transport via proton symport
   H+ [extracellular space] + Hypoxanthine [extracellular space] => H+ [cytosol] + Hypoxanthine [cytosol]
   Genes: k141_16_193

26. Potassium reversible transport  via proton symport
   H+ [extracellular space] + Potassium [extracellular space] => H+ [cytosol] + Potassium [cytosol]
   Genes: k141_52_113 or k141_52_114 or (k141_52_113 and k141_52_114)

27. L lysine reversible transport via proton symport
   H+ [extracellular space] + L-Lysine [extracellular space] => H+ [cytosol] + L-Lysine [cytosol]
   Genes: k141_66_14

28. LYStiDF
   L-Lysine [extracellular space] <=> L-Lysine [cytosol]
   Genes: k141_16_176 or k141_52_4 or k141_61_18 or k141_66_14

29. Maltotetraose transport via ABC system, EC 3.6.3
   ATP [cytosol] + H2O [cytosol] + Maltotetraose [extracellular space] => ADP [cytosol] + H+ [cytosol] + Maltotetraose [cytosol] + Phosphate [cytosol]
   Genes: k141_16_97

30. Maltose transport in via proton symport
   H+ [extracellular space] + Maltose [extracellular space] => H+ [cytosol] + Maltose [cytosol]
   Genes: k141_30_46

31. D mannose transport in via proton symport
   H+ [extracellular space] + D-Mannose [extracellular space] => H+ [cytosol] + D-Mannose [cytosol]
   Genes: k141_11_141 or k141_16_105 or k141_30_46

32. Sodium proton antiporter  HNA is 11
   H+ [extracellular space] + Sodium [cytosol] => H+ [cytosol] + Sodium [extracellular space]
   Genes: k141_1_2 or k141_2_20

33. Nicotinamide acid uptake
   Nicotinamide [extracellular space] <=> Nicotinamide [cytosol]

34. Ammonia reversible transport
   Ammonium [extracellular space] <=> Ammonium [cytosol]
   Genes: k141_27_94

35. Heme transport
   Protoheme [extracellular space] <=> Protoheme [cytosol]

36. Phosphate reversible transport via symport
   H+ [extracellular space] + Phosphate [extracellular space] => H+ [cytosol] + Phosphate [cytosol]
   Genes: k141_47_31

37. L proline reversible transport via proton symport
   H+ [extracellular space] + L-Proline [extracellular space] => H+ [cytosol] + L-Proline [cytosol]
   Genes: k141_11_44 or k141_30_12 or k141_3_32

38. Na+/Proline-L symporter
   Sodium [extracellular space] + L-Proline [extracellular space] => Sodium [cytosol] + L-Proline [cytosol]
   Genes: k141_3_32

39. Spermidine transport in via proton antiport
   H+ [extracellular space] + Spermidine [cytosol] => H+ [cytosol] + Spermidine [extracellular space]

40. Sucrose transport in via proton symport
   H+ [extracellular space] + Sucrose [extracellular space] => H+ [cytosol] + Sucrose [cytosol]
   Genes: k141_30_46

41. Uracil transport via facilated diffusion
   Uracil [extracellular space] <=> Uracil [cytosol]
   Genes: k141_47_25

42. Urea transport via facilitate diffusion
   Urea [extracellular space] <=> Urea [cytosol]
   Genes: k141_27_69

43. Ornithine transport via diffusion
   Ornithine [extracellular space] <=> Ornithine [cytosol]
   Genes: k141_16_176 or k141_52_4

44. Putrescine/ornithine antiporter
   Ornithine [cytosol] + Putrescine [extracellular space] <=> Ornithine [extracellular space] + Putrescine [cytosol]
   Genes: k141_16_176

45. Orntithine reversible transport in via proton symport
   H+ [extracellular space] + Ornithine [extracellular space] => H+ [cytosol] + Ornithine [cytosol]
   Genes: k141_66_14